One subsystem of Swainston2016 - Reconstruction of human metabolic network (Recon 2.2) (WalhoutLab/eFPA), a genome-scale metabolic model of an organism or community that the file does not name: 12 reactions and 2 genes.

1. biotinidase (biotin), nuclear, EC 3.5.1.12
   biocytin + H2O => biotinate + L-lysinium(1+)  (nucleus)
   Genes: HGNC:1122

2. biotinidase (biotin), extracellular, EC 3.5.1.12
   biocytin + H2O => biotinate + L-lysinium(1+)  (extracellular space)
   Genes: HGNC:1122
   Note: NOTES: Also acts on biotin esters IT

3. Apocarboxylase formation
   Apocarboxlase (no lys residue) + L-lysinium(1+) => Apocarboxylase (Lys residue) + H2O + H+  (cytoplasm)
   Note: NOTES: IT faked reaction to balance reaction in human biotin metabolism

4. holocarboxylase synthestase (biotin protein ligase)
   Apocarboxylase (Lys residue) + biotinyl-5'-AMP => AMP(2-) + Holocarboxylase (biotin covalent bound to Lys residue of apoC) + H+  (cytoplasm)
   Genes: HGNC:4976
   Note: NOTES: IT for human biotin metabolism

5. proteolysis of apoC-Lys-btn
   Holocarboxylase (biotin covalent bound to Lys residue of apoC) + H2O => Apocarboxlase (no lys residue) + biocytin  (cytoplasm)

6. biotinidase (biotin), EC 3.5.1.12
   biocytin + H2O => biotinate + L-lysinium(1+)  (cytoplasm)
   Genes: HGNC:1122

7. biotin-[acetyl-CoA-carboxylase] ligase, EC 6.3.4.15
   ATP(4-) + biotinate + H+ => biotinyl-5'-AMP + diphosphate(3-)  (cytoplasm)
   Genes: HGNC:4976

8. Apocarboxylase formation, mitochondrial
   Apocarboxlase (no lys residue) + L-lysinium(1+) => Apocarboxylase (Lys residue) + H2O + H+  (mitochondrion)
   Note: NOTES: IT faked reaction to balance reaction in human biotin metabolism

9. holocarboxylase synthestase (biotin protein ligase), mitochondrial
   Apocarboxylase (Lys residue) + biotinyl-5'-AMP => AMP(2-) + Holocarboxylase (biotin covalent bound to Lys residue of apoC) + H+  (mitochondrion)
   Genes: HGNC:4976
   Note: NOTES: IT for human biotin metabolism

10. proteolysis of apoC-Lys-btn, mitochondrial
   Holocarboxylase (biotin covalent bound to Lys residue of apoC) + H2O => Apocarboxlase (no lys residue) + biocytin  (mitochondrion)

11. biotinidase (biotin), mitochondrial, EC 3.5.1.12
   biocytin + H2O => biotinate + L-lysinium(1+)  (mitochondrion)
   Genes: HGNC:1122
   Note: NOTES: Also acts on biotin esters IT

12. biotin-[acetyl-CoA-carboxylase] ligase, mitochondrial, EC 6.3.4.15
   ATP(4-) + biotinate + H+ => biotinyl-5'-AMP + diphosphate(3-)  (mitochondrion)
   Genes: HGNC:4976

Subsystem: Biotin metabolism